Tyrosine metabolism in Thermaerobacter marianensis (strain ATCC 700841 / DSM 12885 / JCM 10246 / 7p75a)
Subsystem of Path2Models BMID000000140967, a genome-scale metabolic model of Thermaerobacter marianensis (strain ATCC 700841 / DSM 12885 / JCM 10246 / 7p75a). It holds 18 reactions and 14 genes.
The model assigns no subsystems; reactions are grouped by the KEGG pathway of their KEGG reaction, so a group may be only a fragment of its pathway. Arrows are two-way because the pipeline did not curate directions.

1. L-tyrosine:2-oxoglutarate aminotransferase, EC 2.6.1.1, 2.6.1.5, 2.6.1.57, 2.6.1.9
   2-oxoglutarate + L-tyrosine zwitterion <-> 3-(4-hydroxyphenyl)pyruvate + L-glutamate  (intracellular)
   Genes: Tmar_0353

2. L-Tyrosine:oxygen oxidoreductase (deaminating), EC 1.4.3.2
   H(+) + H2O + dioxygen + L-tyrosine zwitterion <-> H(+) + NH4(+) + 3-(4-hydroxyphenyl)pyruvate + hydrogen peroxide  (intracellular)
   Genes: Tmar_0353

3. L-tyrosine:pyruvate aminotransferase, EC 2.6.1.58
   pyruvate + L-tyrosine zwitterion <-> 3-(4-hydroxyphenyl)pyruvate + L-alanine zwitterion  (intracellular)
   Genes: Tmar_0353

4. 5-oxopent-3-ene-1,2,5-tricarboxylate carboxy-lyase, EC 4.1.1.68
   H(+) + 5-Carboxy-2-oxohept-3-enedioate <-> CO(2) + 2-oxohept-3-enedioate  (intracellular)
   Genes: Tmar_1820

5. R04134, EC 5.3.3.-
   2-oxohept-3-enedioate <-> 2-Oxohept-3-enedioate  (intracellular)
   Genes: Tmar_1820

6. R03943, EC 2.1.1.-
   H(+) + S-adenosyl-L-homocysteine + Hordenine <-> S-adenosyl-L-methionine + N-methyltyraminium  (intracellular)
   Genes: Tmar_0489

7. 5-carboxymethyl-2-hydroxymuconic-semialdehyde:NADP+ oxidoreductase, EC 1.1.1.312, 1.2.1.45
   H(+) + H(+) + (3E)-5-oxopent-3-ene-1,2,5-tricarboxylate + NADPH <-> 5-Carboxymethyl-2-hydroxymuconic semialdehyde + H2O + NADP(+)  (intracellular)
   Genes: Tmar_1819

8. 5-carboxymethyl-2-hydroxymuconic-semialdehyde:NAD+ oxidoreductase, EC 1.1.1.312, 1.2.1.45, 1.2.1.60
   2 H(+) + NADH(2-) + (3E)-5-oxopent-3-ene-1,2,5-tricarboxylate <-> 5-Carboxymethyl-2-hydroxymuconic semialdehyde + H2O + NAD(+)  (intracellular)
   Genes: Tmar_1819 or MetaCyc_GHKT_1858_MONOMER

9. 3,4-dihydroxyphenylethyleneglycol:NAD+ oxidoreductase, EC 1.1.1.1
   3,4-dihydroxyphenylethyleneglycol + NAD(+) <-> H(+) + NADH(2-) + 3,4-dihydroxymandelaldehyde  (intracellular)
   Genes: Tmar_1804 or Tmar_1863 or Tmar_2126

10. 3,4-Dihydroxymandelaldehyde:NAD+ oxidoreductase, EC 1.2.1.3, 1.2.1.5
   H(+) + H(+) + NADH(2-) + 3,4-dihydroxymandelate <-> 3,4-dihydroxymandelaldehyde + H2O + NAD(+)  (intracellular)
   Genes: MetaCyc_GHKT_1125_MONOMER

11. 4-hydroxyphenylacetate,NADH:oxygen oxidoreductase (3-hydroxylating), EC 1.14.14.9
   H2O + (3,4-dihydroxyphenyl)acetate + NAD(+) <-> H(+) + NADH(2-) + dioxygen + 4-hydroxyphenylacetate  (intracellular)
   Genes: Tmar_1818

12. 3-Hydroxyphenylacetate,NADH:oxygen oxidoreductase (3-hydroxylating), EC 1.14.14.9
   H2O + (3,4-dihydroxyphenyl)acetate + NAD(+) <-> H(+) + NADH(2-) + 3-hydroxyphenylacetate + dioxygen  (intracellular)
   Genes: Tmar_1818

13. Succinate-semialdehyde:NAD+ oxidoreductase, EC 1.2.1.16, 1.2.1.24
   2 H(+) + NADH(2-) + succinate(2-) <-> 4-oxobutanoate + H2O + NAD(+)  (intracellular)
   Genes: MetaCyc_GHKT_1970_MONOMER

14. 3,4-Dihydroxyphenylacetaldehyde:NAD+ oxidoreductase, EC 1.2.1.29, 1.2.1.3, 1.2.1.5
   2 H(+) + NADH(2-) + (3,4-dihydroxyphenyl)acetate <-> 3,4-dihydroxyphenylacetaldehyde + H2O + NAD(+)  (intracellular)
   Genes: MetaCyc_GHKT_1125_MONOMER

15. 3-Methoxy-4-hydroxyphenylglycolaldehyde:NAD+ oxidoreductase, EC 1.2.1.3, 1.2.1.5
   2 H(+) + NADH(2-) + vanillylmandelate <-> 3-methoxy-4-hydroxyphenylglycolaldehyde + H2O + NAD(+)  (intracellular)
   Genes: MetaCyc_GHKT_1125_MONOMER

16. Succinate-semialdehyde:NADP+ oxidoreductase, EC 1.2.1.16, 1.2.1.79
   2 H(+) + succinate(2-) + NADPH <-> 4-oxobutanoate + H2O + NADP(+)  (intracellular)
   Genes: MetaCyc_GHKT_1552_MONOMER or MetaCyc_GHKT_1125_MONOMER

17. 4-hydroxy-2-oxo-heptandioate succinate semialdehyde-lyase (pyruvate-forming), EC 4.1.2.-, 4.1.2.n4
   4-oxobutanoate + pyruvate <-> 4-hydroxy-2-ketopimelate  (intracellular)
   Genes: MetaCyc_GHKT_1860_MONOMER

18. 4-fumarylacetoacetate fumarylhydrolase, EC 3.7.1.2
   H2O + 4-fumarylacetoacetate(2-) <-> H(+) + acetoacetate + fumarate(2-)  (intracellular)
   Genes: MetaCyc_GHKT_1821_MONOMER

Genes: Tmar_1804, Tmar_1863, Tmar_2126, Tmar_1818, Tmar_0353, Tmar_1820, Tmar_1819, MetaCyc_GHKT_1858_MONOMER, Tmar_0489, MetaCyc_GHKT_1125_MONOMER, MetaCyc_GHKT_1552_MONOMER, MetaCyc_GHKT_1970_MONOMER, MetaCyc_GHKT_1860_MONOMER, MetaCyc_GHKT_1821_MONOMER